Transport in an organism or community that the file does not name
Subsystem of bin.5.orig (franciscozorrilla/metaGEM), a genome-scale metabolic model of an organism or community that the file does not name. It holds 82 reactions and 26 genes.
The model file names no subsystems; reactions are grouped by the subsystem or pathway that their identifiers have in BiGG, VMH, KEGG or MetaCyc, so a group may be only a fragment of its pathway.

1. 2 Phosphoglycolate transport inout via proton symport
   H+ [extracellular space] + 2-Phosphoglycolate [extracellular space] ⇌ 2-Phosphoglycolate [cytosol] + H+ [cytosol]

2. 4-hydroxy-L-threonine transport
   4-Hydroxy-L-threonine [extracellular space] ⇌ 4-Hydroxy-L-threonine [periplasm]

3. L arabinitol transport via passive diffusion
   L Arabinitol [extracellular space] ⇌ L Arabinitol [cytosol]

4. 4 aminobenzoate extracellular to cytosol
   4-Aminobenzoate [extracellular space] ⇌ 4-Aminobenzoate [cytosol]

5. N-Acetyl-D-glucosamine transport via PEP:Pyr PTS
   Phosphoenolpyruvate [cytosol] + N-Acetyl-D-glucosamine [extracellular space] → N-Acetyl-D-glucosamine 6-phosphate [cytosol] + Pyruvate [cytosol]
   Genes: NODE_1250_length_3022_cov_2_488709

6. N acetyl D mannosamine proton symport
   N-Acetyl-D-mannosamine [extracellular space] + H+ [extracellular space] → N-Acetyl-D-mannosamine [cytosol] + H+ [cytosol]

7. L-alanine transport via ABC system
   ATP [cytosol] + H2O [cytosol] + L-Alanine [extracellular space] → ADP [cytosol] + L-Alanine [cytosol] + H+ [cytosol] + Phosphate [cytosol]
   Genes: NODE_2422_length_2019_cov_2_285132

8. L-arabinose transport via proton symport
   L-Arabinose [extracellular space] + H+ [extracellular space] ⇌ L-Arabinose [cytosol] + H+ [cytosol]
   Genes: NODE_1304_length_2959_cov_2_581612

9. L-aspartate transport via ABC system, EC 3.6.3.21
   ATP [cytosol] + H2O [cytosol] + L-Aspartate [extracellular space] → ADP [cytosol] + L-Aspartate [cytosol] + H+ [cytosol] + Phosphate [cytosol]
   Genes: NODE_946_length_3582_cov_2_371137

10. Calcium efflux  via ABC system, EC 3.6.3, 3.6.3.8
   ATP [cytosol] + Calcium [cytosol] + H2O [cytosol] → ADP [cytosol] + H+ [cytosol] + Phosphate [cytosol] + Calcium [extracellular space]
   Genes: NODE_2067_length_2229_cov_2_313247

11. Choline transport via ABC system
   ATP [cytosol] + H2O [cytosol] + Choline [extracellular space] → ADP [cytosol] + Choline [cytosol] + H+ [cytosol] + Phosphate [cytosol]
   Genes: NODE_1031_length_3375_cov_2_343373

12. Choline sulfate transport in via ABC system
   ATP [cytosol] + H2O [cytosol] + Choline sulfate [extracellular space] → ADP [cytosol] + H+ [cytosol] + Phosphate [cytosol] + Choline sulfate [cytosol]
   Genes: NODE_1031_length_3375_cov_2_343373

13. CMP transport inout via proton symport
   CMP [extracellular space] + H+ [extracellular space] ⇌ CMP [cytosol] + H+ [cytosol]

14. Cobalt transport via ABC system
   ATP [cytosol] + H2O [cytosol] + Co2+ [extracellular space] → ADP [cytosol] + Co2+ [cytosol] + H+ [cytosol] + Phosphate [cytosol]
   Genes: NODE_2684_length_1891_cov_1_570261

15. COAt
   Coenzyme A [extracellular space] ⇌ Coenzyme A [cytosol]

16. Cys Gly transport in via symport
   Cys-Gly [extracellular space] + H+ [extracellular space] → Cys-Gly [cytosol] + H+ [cytosol]

17. D-alanine transport via proton symport
   D-Alanine [extracellular space] + H+ [extracellular space] ⇌ D-Alanine [cytosol] + H+ [cytosol]
   Genes: NODE_1771_length_2431_cov_2_767677

18. Dodecanoate transport via proton symport
   Dodecanoate (n-C12:0) [periplasm] + H+ [periplasm] → Dodecanoate (n-C12:0) [cytosol] + H+ [cytosol]

19. DTMP transport inout via proton symport
   DTMP [extracellular space] + H+ [extracellular space] ⇌ DTMP [cytosol] + H+ [cytosol]

20. Iron (II) transport via ABC system
   ATP [cytosol] + H2O [cytosol] + Fe2+ [extracellular space] → ADP [cytosol] + Fe2+ [cytosol] + H+ [cytosol] + Phosphate [cytosol]
   Genes: NODE_1748_length_2459_cov_2_493344 or NODE_2207_length_2125_cov_2_102899

21. Iron (III) transport via ABC system, EC 3.6.3.30
   ATP [cytosol] + H2O [cytosol] + Fe3+ [extracellular space] → ADP [cytosol] + Fe3+ [cytosol] + H+ [cytosol] + Phosphate [cytosol]
   Genes: NODE_1748_length_2459_cov_2_493344 or NODE_2422_length_2019_cov_2_285132

22. D-fructose transport via PEP:Pyr PTS
   Phosphoenolpyruvate [cytosol] + D-Fructose [extracellular space] → D-Fructose 1-phosphate [cytosol] + Pyruvate [cytosol]
   Genes: NODE_1250_length_3022_cov_2_488709

23. Galactitol transport via PEP:Pyr PTS
   Phosphoenolpyruvate [cytosol] + Galactitol [extracellular space] → Galactitol 1-phosphate [cytosol] + Pyruvate [cytosol]

24. D-galacturonate transport via proton symport, reversible
   D-Galacturonate [extracellular space] + H+ [extracellular space] ⇌ D-Galacturonate [cytosol] + H+ [cytosol]

25. D-glucosamine transport via PEP:Pyr PTS
   Phosphoenolpyruvate [cytosol] + D-Glucosamine [extracellular space] → D-Glucosamine 6-phosphate [cytosol] + Pyruvate [cytosol]
   Genes: NODE_1250_length_3022_cov_2_488709

26. Glucomannan transport via ABC system
   ATP [cytosol] + H2O [cytosol] + Glucomannan (n=4 repeat units, glc beta-1,4 man) [extracellular space] → ADP [cytosol] + H+ [cytosol] + Phosphate [cytosol] + Glucomannan (n=4 repeat units, glc beta-1,4 man) [cytosol]

27. Glucomannan transport via ABC system
   ATP [cytosol] + H2O [cytosol] + Glucomannan (n=6 repeat units, glc beta-1,4 man) [extracellular space] → ADP [cytosol] + H+ [cytosol] + Phosphate [cytosol] + Glucomannan (n=6 repeat units, glc beta-1,4 man) [cytosol]

28. D-glucose transport via PEP:Pyr PTS
   Phosphoenolpyruvate [cytosol] + D-Glucose [extracellular space] → D-Glucose 6-phosphate [cytosol] + Pyruvate [cytosol]
   Genes: NODE_1250_length_3022_cov_2_488709

29. L-glutamine transport via ABC system, EC 3.6.3.21
   ATP [cytosol] + H2O [cytosol] + L-Glutamine [extracellular space] → ADP [cytosol] + L-Glutamine [cytosol] + H+ [cytosol] + Phosphate [cytosol]
   Genes: NODE_946_length_3582_cov_2_371137

30. L-glutamate transport via ABC system, EC 3.6.3.21
   ATP [cytosol] + H2O [cytosol] + L-Glutamate [extracellular space] → ADP [cytosol] + L-Glutamate [cytosol] + H+ [cytosol] + Phosphate [cytosol]
   Genes: NODE_946_length_3582_cov_2_371137

31. Glucan transport via ATP transporter
   ATP [cytosol] + H2O [cytosol] + Beta-1,3/1,4-glucan (Barley, n=6, Glc beta1->3,4 Glc) [extracellular space] → ADP [cytosol] + H+ [cytosol] + Phosphate [cytosol] + Beta-1,3/1,4-glucan (Barley, n=6, Glc beta1->3,4 Glc) [cytosol]

32. Glucan transport via ATP transporter
   ATP [cytosol] + H2O [cytosol] + Beta-1,3/1,4-glucan (Barley, n=4, Glc beta1->3,4 Glc) [extracellular space] → ADP [cytosol] + H+ [cytosol] + Phosphate [cytosol] + Beta-1,3/1,4-glucan (Barley, n=4, Glc beta1->3,4 Glc) [cytosol]

33. Glycine betaine transport via proton symport, reversible
   Glycine betaine [extracellular space] + H+ [extracellular space] ⇌ Glycine betaine [cytosol] + H+ [cytosol]

34. Hexadecanoate transport via proton symport
   H+ [periplasm] + Hexadecanoate (n-C16:0) [periplasm] → H+ [cytosol] + Hexadecanoate (n-C16:0) [cytosol]

35. L-histidine transport via ABC system, EC 3.6.3.21
   ATP [cytosol] + H2O [cytosol] + L-Histidine [extracellular space] → ADP [cytosol] + H+ [cytosol] + L-Histidine [cytosol] + Phosphate [cytosol]
   Genes: NODE_7014_length_1062_cov_2_336643

36. L-isoleucine transport via ABC system
   ATP [cytosol] + H2O [cytosol] + L-Isoleucine [extracellular space] → ADP [cytosol] + H+ [cytosol] + L-Isoleucine [cytosol] + Phosphate [cytosol]
   Genes: NODE_2422_length_2019_cov_2_285132

37. Inositol transport in via proton symport
   H+ [extracellular space] + Myo-Inositol [extracellular space] ⇌ H+ [cytosol] + Myo-Inositol [cytosol]

38. L-leucine transport via ABC system
   ATP [cytosol] + H2O [cytosol] + L-Leucine [extracellular space] → ADP [cytosol] + H+ [cytosol] + L-Leucine [cytosol] + Phosphate [cytosol]
   Genes: NODE_2422_length_2019_cov_2_285132

39. L-leucine transport in via sodium symport
   L-Leucine [periplasm] + Sodium [periplasm] ⇌ L-Leucine [cytosol] + Sodium [cytosol]

40. Laminoribiose transport via ABC-transporter
   ATP [cytosol] + H2O [cytosol] + Laminaribiose [extracellular space] → ADP [cytosol] + H+ [cytosol] + Phosphate [cytosol] + Laminaribiose [cytosol]

41. Maltohexaose transport via ABC system
   ATP [cytosol] + H2O [cytosol] + Maltohexaose [extracellular space] → ADP [cytosol] + H+ [cytosol] + Maltohexaose [cytosol] + Phosphate [cytosol]

42. Maltose transport via PEP:Pyr PTS
   Phosphoenolpyruvate [cytosol] + Maltose [extracellular space] → Maltose 6'-phosphate [cytosol] + Pyruvate [cytosol]
   Genes: NODE_1250_length_3022_cov_2_488709

43. MAN1P transport inout via proton symport
   H+ [extracellular space] + D-Mannose 1-phosphate [extracellular space] ⇌ H+ [cytosol] + D-Mannose 1-phosphate [cytosol]

44. MAN6P transport inout via proton symport
   H+ [extracellular space] + D-Mannose 6-phosphate [extracellular space] ⇌ H+ [cytosol] + D-Mannose 6-phosphate [cytosol]

45. D-mannose transport via PEP:Pyr PTS
   Phosphoenolpyruvate [cytosol] + D-Mannose [extracellular space] → D-Mannose 6-phosphate [cytosol] + Pyruvate [cytosol]
   Genes: NODE_1250_length_3022_cov_2_488709

46. Mannotetraose transport via ABC transporter
   ATP [cytosol] + H2O [cytosol] + Mannotetraose [extracellular space] → ADP [cytosol] + H+ [cytosol] + Phosphate [cytosol] + Mannotetraose [cytosol]

47. L-methionine transport via ABC system
   ATP [cytosol] + H2O [cytosol] + L-Methionine [extracellular space] → ADP [cytosol] + H+ [cytosol] + L-Methionine [cytosol] + Phosphate [cytosol]
   Genes: NODE_2422_length_2019_cov_2_285132 or NODE_4166_length_1449_cov_2_563845

48. Magnesium transport in/out via permease (no H+)
   Magnesium [extracellular space] → Magnesium [cytosol]

49. Manganese transport via ABC system, EC 3.6.3.35
   ATP [cytosol] + H2O [cytosol] + Mn2+ [extracellular space] → ADP [cytosol] + H+ [cytosol] + Mn2+ [cytosol] + Phosphate [cytosol]
   Genes: NODE_3420_length_1628_cov_2_900826

50. Mannitol transport via PEP:Pyr PTS
   Phosphoenolpyruvate [cytosol] + D-Mannitol [extracellular space] → D-Mannitol 1-phosphate [cytosol] + Pyruvate [cytosol]
   Genes: NODE_1250_length_3022_cov_2_488709

51. Molybdate transport via ABC system, EC 3.6.3.29
   ATP [cytosol] + H2O [cytosol] + Molybdate [extracellular space] → ADP [cytosol] + H+ [cytosol] + Molybdate [cytosol] + Phosphate [cytosol]
   Genes: NODE_1031_length_3375_cov_2_343373

52. Methanesulfonate transport via ABC system
   ATP [cytosol] + H2O [cytosol] + Methanesulfonate [extracellular space] → ADP [cytosol] + H+ [cytosol] + Methanesulfonate [cytosol] + Phosphate [cytosol]
   Genes: NODE_3671_length_1567_cov_2_486772

53. Ammonia ireversible transport (periplasm)
   H+ [periplasm] + Ammonium [periplasm] → H+ [cytosol] + Ammonium [cytosol]
   Genes: NODE_6006_length_1161_cov_1_824593

54. Octadecanoate transport via proton symport
   H+ [periplasm] + Octadecanoate (n-C18:0) [periplasm] → H+ [cytosol] + Octadecanoate (n-C18:0) [cytosol]

55. Octadecenoate transport via proton symport
   H+ [periplasm] + Octadecenoate (n-C18:1) [periplasm] → H+ [cytosol] + Octadecenoate (n-C18:1) [cytosol]

56. L phenylalanine reversible transport via proton symport
   H+ [extracellular space] + L-Phenylalanine [extracellular space] ⇌ H+ [cytosol] + L-Phenylalanine [cytosol]

57. Phosphate transport in/out via three Na+ symporter
   3 Sodium [extracellular space] + Phosphate [extracellular space] → 3 Sodium [cytosol] + Phosphate [cytosol]
   Genes: NODE_4691_length_1350_cov_2_047876

58. L-proline transport via ABC system
   ATP [cytosol] + H2O [cytosol] + L-Proline [extracellular space] → ADP [cytosol] + H+ [cytosol] + Phosphate [cytosol] + L-Proline [cytosol]
   Genes: NODE_2723_length_1871_cov_2_313877

59. Putrescine transport via ABC system, EC 3.6.3.31
   ATP [cytosol] + H2O [cytosol] + Putrescine [extracellular space] → ADP [cytosol] + H+ [cytosol] + Phosphate [cytosol] + Putrescine [cytosol]
   Genes: NODE_1031_length_3375_cov_2_343373

60. Raffinose transport in via proton symport
   H+ [extracellular space] + Raffinose [extracellular space] → H+ [cytosol] + Raffinose [cytosol]

61. Riboflavin transport in via proton symport
   H+ [extracellular space] + Riboflavin [extracellular space] → H+ [cytosol] + Riboflavin [cytosol]
   Genes: NODE_1734_length_2471_cov_2_823262

62. Ferredoxin:NAD oxidoreductase ( 2 protons traslocation)
   3 H+ [cytosol] + Nicotinamide adenine dinucleotide [cytosol] + Ferredoxin (reduced form 4:2) [cytosol] → Nicotinamide adenine dinucleotide - reduced [cytosol] + 2 H+ [extracellular space] + Ferredoxin (oxidized form 4:2) [cytosol]
   Genes: NODE_2386_length_2035_cov_1_957071 and NODE_775_length_4124_cov_2_094372

63. Sulfur diffusion
   Sulfur [extracellular space] ⇌ Sulfur [cytosol]
   Genes: none (spontaneous)

64. Sucrose transport via PEP:Pyr PTS
   Phosphoenolpyruvate [cytosol] + Sucrose [extracellular space] → Pyruvate [cytosol] + Sucrose 6-phosphate [cytosol]
   Genes: NODE_1250_length_3022_cov_2_488709

65. Sulfate transport via ABC system, EC 3.6.3.25
   ATP [cytosol] + H2O [cytosol] + Sulfate [extracellular space] → ADP [cytosol] + H+ [cytosol] + Phosphate [cytosol] + Sulfate [cytosol]
   Genes: NODE_1031_length_3375_cov_2_343373 or NODE_2723_length_1871_cov_2_313877

66. Thiamine transport via ABC system
   ATP [cytosol] + H2O [cytosol] + Thiamin [extracellular space] → ADP [cytosol] + H+ [cytosol] + Phosphate [cytosol] + Thiamin [cytosol]
   Genes: NODE_1031_length_3375_cov_2_343373

67. Trehalose transport via PEP:Pyr PTS, EC 2.7.1.69
   Phosphoenolpyruvate [cytosol] + Trehalose [extracellular space] → Pyruvate [cytosol] + Alpha,alpha'-Trehalose 6-phosphate [cytosol]
   Genes: NODE_1250_length_3022_cov_2_488709

68. L tryptophan reversible transport via proton symport
   H+ [extracellular space] + L-Tryptophan [extracellular space] ⇌ H+ [cytosol] + L-Tryptophan [cytosol]

69. Thiosulfate transport via ABC system, EC 3.6.3.25
   ATP [cytosol] + H2O [cytosol] + Thiosulfate [extracellular space] → ADP [cytosol] + H+ [cytosol] + Phosphate [cytosol] + Thiosulfate [cytosol]
   Genes: NODE_1031_length_3375_cov_2_343373 or NODE_2723_length_1871_cov_2_313877

70. Tetradecanoate transport via proton symport
   H+ [periplasm] + Tetradecanoate (n-C14:0) [periplasm] → H+ [cytosol] + Tetradecanoate (n-C14:0) [cytosol]

71. L-valine transport via ABC system
   ATP [cytosol] + H2O [cytosol] + L-Valine [extracellular space] → ADP [cytosol] + H+ [cytosol] + Phosphate [cytosol] + L-Valine [cytosol]
   Genes: NODE_2422_length_2019_cov_2_285132

72. Xylotriose ABC transport
   ATP [cytosol] + H2O [cytosol] + Xylotriose [extracellular space] → ADP [cytosol] + H+ [cytosol] + Phosphate [cytosol] + Xylotriose [cytosol]

73. D-xylose transport via ABC system
   ATP [cytosol] + H2O [cytosol] + D-Xylose [extracellular space] → ADP [cytosol] + H+ [cytosol] + Phosphate [cytosol] + D-Xylose [cytosol]
   Genes: NODE_4177_length_1447_cov_2_329023

74. Oligo-xylan ABC transport
   ATP [cytosol] + H2O [cytosol] + Xylan (4 backbone units, 1 glcur side chain) [extracellular space] → ADP [cytosol] + H+ [cytosol] + Phosphate [cytosol] + Xylan (4 backbone units, 1 glcur side chain) [cytosol]

75. Xylobiose ABC transport
   ATP [cytosol] + H2O [cytosol] + Xylobiose [extracellular space] → ADP [cytosol] + H+ [cytosol] + Phosphate [cytosol] + Xylobiose [cytosol]

76. Zinc transport via ABC system, EC 3.6.3.5
   ATP [cytosol] + H2O [cytosol] + Zinc [extracellular space] → ADP [cytosol] + H+ [cytosol] + Phosphate [cytosol] + Zinc [cytosol]
   Genes: NODE_3420_length_1628_cov_2_900826 or NODE_5856_length_1178_cov_2_643811

77. Acetoin transport via ABC system
   ATP [cytosol] + H2O [cytosol] + R Acetoin [extracellular space] → ADP [cytosol] + H+ [cytosol] + Phosphate [cytosol] + R Acetoin [cytosol]
   Genes: NODE_6377_length_1120_cov_1_892958

78. Acetoin efflux  via ABC system
   ATP [cytosol] + H2O [cytosol] + R Acetoin [cytosol] → ADP [cytosol] + H+ [cytosol] + Phosphate [cytosol] + R Acetoin [extracellular space]
   Genes: NODE_6377_length_1120_cov_1_892958

79. Copper transport via ABC system, EC 3.6.3.4
   ATP [cytosol] + H2O [cytosol] + Cu2+ [extracellular space] → ADP [cytosol] + Cu2+ [cytosol] + H+ [cytosol] + Phosphate [cytosol]

80. Copper export via ATPase, EC 3.6.3.4
   ATP [cytosol] + Cu2+ [cytosol] + H2O [cytosol] → ADP [cytosol] + H+ [cytosol] + Phosphate [cytosol] + Cu2+ [extracellular space]
   Genes: NODE_4159_length_1452_cov_1_523980

81. D-ribose transport via ABC system, EC 3.6.3.17
   ATP [cytosol] + H2O [cytosol] + D-Ribose [extracellular space] → ADP [cytosol] + H+ [cytosol] + Phosphate [cytosol] + D-Ribose [cytosol]
   Genes: NODE_4177_length_1447_cov_2_329023 or NODE_7681_length_1009_cov_2_474843 or (NODE_4177_length_1447_cov_2_329023 and NODE_7764_length_1003_cov_2_524262)

82. D ribose transport out via ABC system
   ATP [cytosol] + H2O [cytosol] + D-Ribose [cytosol] → ADP [cytosol] + H+ [cytosol] + Phosphate [cytosol] + D-Ribose [extracellular space]
   Genes: NODE_4177_length_1447_cov_2_329023

Genes: NODE_1250_length_3022_cov_2_488709, NODE_6377_length_1120_cov_1_892958, NODE_2422_length_2019_cov_2_285132, NODE_1304_length_2959_cov_2_581612, NODE_946_length_3582_cov_2_371137, NODE_2067_length_2229_cov_2_313247, NODE_1031_length_3375_cov_2_343373, NODE_2684_length_1891_cov_1_570261, NODE_4159_length_1452_cov_1_523980, NODE_1771_length_2431_cov_2_767677, NODE_1748_length_2459_cov_2_493344, NODE_2207_length_2125_cov_2_102899, NODE_7014_length_1062_cov_2_336643, NODE_4166_length_1449_cov_2_563845, NODE_3420_length_1628_cov_2_900826, NODE_3671_length_1567_cov_2_486772, NODE_6006_length_1161_cov_1_824593, NODE_4691_length_1350_cov_2_047876, NODE_2723_length_1871_cov_2_313877, NODE_4177_length_1447_cov_2_329023, NODE_7681_length_1009_cov_2_474843, NODE_7764_length_1003_cov_2_524262, NODE_1734_length_2471_cov_2_823262, NODE_2386_length_2035_cov_1_957071, NODE_775_length_4124_cov_2_094372, NODE_5856_length_1178_cov_2_643811